Cationic antimicrobial peptide (CAMP) resistance - Cyanobacterium endosymbiont of Epithemia turgida
KEGG pathway ceo01503
Organism: Cyanobacterium endosymbiont of Epithemia turgida (Prokaryotes > Bacteria > Cyanobacteriota > unclassified Cyanobacteria)
The steps and any description are KEGG's general ones. This genome's genes are matched to them by orthology.
Class: Human Diseases > Drug resistance: antimicrobial

Interactions and regulation (reference wiring, genes placed by orthology):
lpxA activates KDO2-lipid A.

Genes:
amiA (ETSB_0419): N-acetylmuramoyl-L-alanine amidase [K01448; EC 3.5.1.28]
cyp (ETSB_1176): peptidyl-prolyl cis-trans isomerase [K03767; EC 5.2.1.8]
lpxA (ETSB_0850): UDP-N-acetylglucosamine acyltransferase [K00677; EC 2.3.1.129]
